Mergem of draft translated to metanetx (mergem v1.1.0) (natJimenez/eukaryo_methods): luteolin triglucuronide degradation
Organism: an organism or community that the file does not name
3 reactions and 6 genes.
The model file names no subsystems; reactions are grouped by the subsystem or pathway that their identifiers have in BiGG, VMH, KEGG or MetaCyc, so a group may be only a fragment of its pathway.

reaction | equation | compartment | EC | gene rule | PMID
MNXR119263: luteolin triglucoronide β-glucuronidase | luteolin 7-O-[β-D-glucosyluronate-(1,2)-β-D-glucosiduronate]-4'-O-β-D-glucosiduronate + H2O => luteolin 7-O-β-D-diglucuronide + β-D-glucuronate | cytosol | - | gp_EGW__ONE____TWO____SIX____SIX____SEVEN______FOUR____SIX______ONE__ or gp_EGV__NINE____EIGHT____NINE____ONE____TWO______FOUR____SIX______ONE__ or gp_EGV__NINE____EIGHT____EIGHT____SEVEN____FIVE______FOUR____SIX______ONE__ | -
MNXR119262: luteolin-7-O-diglucuronide peroxidase | 2 luteolin 7-O-β-D-diglucuronide + hydrogen peroxide => 2 a radical of luteolin-7-O-diglucuronide + 2 H2O | cytosol | - | gp_EGV__NINE____SIX____SIX____ONE____SIX______FOUR____SIX______ONE__ or gp_EGW__ZERO____FOUR____NINE____ONE____ZERO______FOUR____SIX______ONE__ or gp_EGV__NINE____SIX____SIX____ONE____FOUR______FOUR____SIX______ONE__ | -
MNXR119265: luteolin monoglucuronide β-glucuronidase | luteolin 7-O-β-D-glucuronide + H2O => luteolin + β-D-glucuronate + H+ | cytosol | - | gp_EGV__NINE____EIGHT____EIGHT____SEVEN____FIVE______FOUR____SIX______ONE__ or gp_EGV__NINE____EIGHT____NINE____ONE____TWO______FOUR____SIX______ONE__ or gp_EGW__ONE____TWO____SIX____SIX____SEVEN______FOUR____SIX______ONE__ | -

Genes: gp_EGV__NINE____SIX____SIX____ONE____SIX______FOUR____SIX______ONE__, gp_EGW__ZERO____FOUR____NINE____ONE____ZERO______FOUR____SIX______ONE__, gp_EGV__NINE____SIX____SIX____ONE____FOUR______FOUR____SIX______ONE__, gp_EGW__ONE____TWO____SIX____SIX____SEVEN______FOUR____SIX______ONE__, gp_EGV__NINE____EIGHT____NINE____ONE____TWO______FOUR____SIX______ONE__, gp_EGV__NINE____EIGHT____EIGHT____SEVEN____FIVE______FOUR____SIX______ONE__